One subsystem of BC04_20 (blhansen/GEM_method_review), a genome-scale metabolic model of an organism or community that the file does not name: 5 reactions and 14 genes.
The model file names no subsystems; reactions are grouped by the subsystem or pathway that their identifiers have in BiGG, VMH, KEGG or MetaCyc, so a group may be only a fragment of its pathway.

reaction | equation | compartment | EC | gene rule | PMID
Propenoyl-CoA hydrolase (m) | H2O + acryloyl-CoA(4-) -> 3-hydroxypropanoyl-CoA(4-) | mitochondrion | 4.2.1.116, 4.2.1.17 | HGNC:3151 or HGNC:3247 or (HGNC:4801 and HGNC:4803) or HGNC:890 | -
3-hydroxyisobutyryl-CoA hydrolase beta-Alanine metabolism / Propanoate metabolism EC:3.1.2.4 | 3-hydroxypropanoyl-CoA(4-) + H2O -> 3-hydroxypropionate + coenzyme A(4-) + H+ | mitochondrion | 3.1.2.4 | HGNC:4908 | -
Spermidine:(acceptor) oxidoreductase | H2O + dioxygen + spermidine(3+) -> trimethylenediaminium + 4-ammoniobutanal + hydrogen peroxide | cytoplasm | - | - | -
1,3-Diaminopropane:oxygen oxidoreductase (deaminating) | trimethylenediaminium + H2O + dioxygen -> 3-aminopropanal + hydrogen peroxide + ammonium | cytoplasm | - | HGNC:549 or HGNC:550 or HGNC:80 | -
beta-Aminopropion aldehyde:NAD+ oxidoreductase | 3-aminopropanal + H2O + NAD(1-) -> beta-alanine + 2 H+ + NADH(2-) | cytoplasm | - | HGNC:15472 or HGNC:402 or HGNC:403 or HGNC:412 or HGNC:877 | -

Subsystem: beta-Alanine metabolism